AGORA2 Salmonella enterica subsp houtenae str ATCC BAA 1581: Phenylpropanoid biosynthesis
Organism: Salmonella enterica subsp houtenae str ATCC BAA 1581
4 reactions and 2 genes.

1. Coniferyl aldehyde:NADP oxidoreductase (CALDHOR)
   Coniferaldehyde + H2O + NADP+ <=> Ferulate + 2 H+ + NADPH  (cytosol)
   Genes: WP_000173209.1 or SEHO0A_RS14795

2. Coniferyl aldehyde:NAD oxidoreductase (CALDOR)
   Coniferaldehyde + H2O + NAD+ <=> Ferulate + 2 H+ + NADH  (cytosol)
   Genes: SEHO0A_RS14795 or WP_000173209.1

3. sinapoyl aldehyde:NADP oxidoreductase (SALDOR)
   H2O + NADP+ + Sinapaldehyde <=> 2 H+ + NADPH + Sinapate  (cytosol)
   Genes: SEHO0A_RS14795 or WP_000173209.1

4. sinapoyl aldehyde:NAD oxidoreductase (SPLALDOR)
   H2O + NAD+ + Sinapaldehyde <=> 2 H+ + NADH + Sinapate  (cytosol)
   Genes: WP_000173209.1 or SEHO0A_RS14795

Genes: WP_000173209.1, SEHO0A_RS14795